Cardiolipin Biosynthesis CL(14:0/14:0/19:0/a-25:0) (SMP0273392)

Organism: Mus musculus
Category: Metabolite Pathway / Metabolic

Summary:
Cardiolipin (CL) is an important component of the inner mitochondrial membrane where it constitutes about 20% of the total lipid composition. It is essential for the optimal function of numerous enzymes that are involved in mitochondrial energy metabolism (Wikipedia). Cardiolipin biosynthesis occurs mainly in the mitochondria, but there also exists an alternative synthesis route for CDP-diacylglycerol that takes place in the endoplasmic reticulum. This second route may supplement this pathway. All membrane-localized enzymes are coloured dark green in the image. First, dihydroxyacetone phosphate (or glycerone phosphate) from glycolysis is used by the cytosolic enzyme glycerol-3-phosphate dehydrogenase [NAD(+)] to synthesize sn-glycerol 3-phosphate. Second, the mitochondrial outer membrane enzyme glycerol-3-phosphate acyltransferase esterifies an acyl-group to the sn-1 position of sn-glycerol 3-phosphate to form 1-acyl-sn-glycerol 3-phosphate (lysophosphatidic acid or LPA). Third, the enzyme 1-acyl-sn-glycerol-3-phosphate acyltransferase converts LPA into phosphatidic acid (PA or 1,2-diacyl-sn-glycerol 3-phosphate) by esterifying an acyl-group to the sn-2 position of the glycerol backbone. PA is then transferred to the inner mitochondrial membrane to continue cardiolipin synthesis. Fourth, magnesium-dependent phosphatidate cytidylyltransferase catalyzes the conversion of PA into CDP-diacylglycerol. Fifth, CDP-diacylglycerol--glycerol-3-phosphate 3-phosphatidyltransferase synthesizes phosphatidylglycerophosphate (PGP). Sixth, phosphatidylglycerophosphatase and protein-tyrosine phosphatase dephosphorylates PGP to form phosphatidylglycerol (PG). Last, cardiolipin synthase catalyzes the synthesis of cardiolipin by transferring a phosphatidyl group from a second CDP-diacylglycerol to PG. It requires a divalent metal cation cofactor.

References:
PMID 3027100, PMID 3755721, PMID 3015943, PMID 1721057, PMID 16682971, PMID 16141072